Oscillatoria-nigro-viridis (paromita98/RECONSTRUCTION-OF-GENOME-SCALE-METABOLIC-MODEL): dZTP biosynthesis
Organism: an organism or community that the file does not name
31 reactions and 2 genes.

reaction | equation | compartment | EC | gene rule | PMID
rxn00076_c0: NAD+ phosphohydrolase | H2O + NAD -> 2 H+ + AMP + Nicotinamide ribonucleotide | cytosol | 3.6.1.9, 3.6.1.19 | - | -
rxn00107_c0: ATP:2'-deoxy-5-hydroxymethylcytidine-5'-diphosphate phosphotransferase | ATP + 2'-Deoxy-5-hydroxymethylcytidine-5'-diphosphate <-> ADP + 2'-Deoxy-5-hydroxymethylcytidine-5'-triphosphate | cytosol | 2.7.4.6 | - | -
rxn00117_c0: ATP:UDP phosphotransferase | ATP + UDP <-> ADP + UTP | cytosol | 2.7.4.6 | - | -
rxn00463_c0: Uridine triphosphate pyrophosphohydrolase | H2O + UTP -> PPi + 2 H+ + UMP | cytosol | 3.6.1.9, 3.6.1.19 | - | -
rxn00121_c0: FAD nucleotidohydrolase | H2O + FAD -> 2 H+ + AMP + FMN | cytosol | 3.6.1.9, 3.6.1.19 | - | -
rxn00212_c0: UDP-glucose glucophosphohydrolase | H2O + UDP-glucose -> 2 H+ + UMP + Glucose-1-phosphate | cytosol | 3.6.1.9, 3.6.1.19 | - | -
rxn00237_c0: ATP:GDP phosphotransferase | ATP + GDP <-> ADP + GTP | cytosol | 2.7.4.6 | - | -
rxn00238_c0: ATP:nucleoside-diphosphate phosphotransferase | ATP + NDP <-> ADP + NTP | cytosol | 2.7.4.6 | - | -
rxn00301_c0: GTP diphosphohydrolase (diphosphate-forming) | H2O + GTP -> PPi + 2 H+ + GMP | cytosol | 3.6.1.9, 3.6.1.19 | - | -
rxn00239_c0: ATP:GMP phosphotransferase | H+ + ATP + GMP <-> ADP + GDP | cytosol | 2.7.4.8 | NC_019729_1_3150457_3149915 | -
rxn00359_c0: 3'-phosphoadenylyl-sulfate sulfohydrolase | H2O + 3-phosphoadenylylsulfate -> 2 H+ + Adenosine 3-5-bisphosphate + Sulfate | cytosol | 3.6.1.9, 3.6.1.19 | - | -
rxn00409_c0: ATP:CDP phosphotransferase | ATP + CDP <-> ADP + CTP | cytosol | 2.7.4.6 | - | -
rxn00515_c0: ATP:IDP phosphotransferase | ATP + IDP <-> ADP + ITP | cytosol | 2.7.4.6 | - | -
rxn00514_c0: Inosine 5'-triphosphate pyrophosphohydrolase | H2O + ITP -> PPi + 2 H+ + IMP | cytosol | 3.6.1.9, 3.6.1.19 | - | -
rxn00800_c0: N6-(1,2-dicarboxyethyl)AMP AMP-lyase (fumarate-forming) | Adenylosuccinate <-> AMP + Fumarate | cytosol | 4.3.2.2 | NC_019729_1_2080975_2082267 | -
rxn03136_c0: 1-(5'-Phosphoribosyl)-5-amino-4-(N-succinocarboxamide)-imidazole AMP-lyase | SAICAR <-> H+ + Fumarate + AICAR | cytosol | 4.3.2.2 | NC_019729_1_2080975_2082267 | -
rxn00839_c0: ATP:dADP phosphotransferase | ATP + dADP <-> ADP + dATP | cytosol | 2.7.4.6 | - | -
rxn01512_c0: ATP:dTDP phosphotransferase | ATP + dTDP <-> ADP + TTP | cytosol | 2.7.4.6 | - | -
rxn01673_c0: ATP:dCDP phosphotransferase | ATP + dCDP <-> ADP + dCTP | cytosol | 2.7.4.6 | - | -
rxn01678_c0: ATP:dUDP phosphotransferase | ATP + dUDP <-> ADP + dUTP | cytosol | 2.7.4.6 | - | -
rxn01519_c0: dUTP nucleotidohydrolase | H2O + dUTP -> PPi + 2 H+ + dUMP | cytosol | 3.6.1.9, 3.6.1.19 | - | -
rxn01962_c0: XTP pyrophosphohydrolase | H2O + XTP -> PPi + 2 H+ + XMP | cytosol | 3.6.1.9, 3.6.1.19 | - | -
rxn02154_c0: Deamino-NAD+ nucleotidohydrolase | H2O + Deamido-NAD -> 2 H+ + AMP + Nicotinate ribonucleotide | cytosol | 3.6.1.9, 3.6.1.19 | - | -
rxn02176_c0: Dephospho-CoA nucleotidohydrolase | H2O + Dephospho-CoA -> 2 H+ + AMP + Phosphopantetheine | cytosol | 3.6.1.9, 3.6.1.19 | - | -
rxn02517_c0: ATP:dIDP phosphotransferase | ATP + dIDP <-> ADP + dITP | cytosol | 2.7.4.6 | - | -
rxn02518_c0: 2'-Deoxyinosine-5'-triphosphate pyrophosphohydrolase | H2O + dITP -> PPi + 2 H+ + dIMP | cytosol | 3.6.1.9, 3.6.1.19 | - | -
rxn05763_c0: Dinucleotide nucleotidohydrolase | H2O + Dinucleotide -> 2 Mononucleotide | cytosol | 3.6.1.9, 3.6.1.19 | - | -
rxn11771_c0: inosine triphosphate pyrophosphatase | H2O + 6-Thioinosine-5'-triphosphate -> PPi + H+ + 6-Thioinosine 5'-monophosphate | cytosol | 3.6.1.9, 3.6.1.19 | - | -
rxn01351_c0: 2'-Deoxyguanosine 5'-triphosphate diphosphohydrolase | H2O + dGTP -> PPi + 2 H+ + dGMP | cytosol | 3.6.1.9, 3.6.1.19 | - | -
rxn01509_c0: ATP:(d)GMP phosphotransferase | H+ + ATP + dGMP <-> ADP + dGDP | cytosol | 2.7.4.8 | NC_019729_1_3150457_3149915 | -
rxn01353_c0: ATP:dGDP phosphotransferase | ATP + dGDP <-> ADP + dGTP | cytosol | 2.7.4.6 | - | -

Genes: NC_019729_1_3150457_3149915, NC_019729_1_2080975_2082267